Vitamin B12 metabolism in Bilophila wadsworthia 3_1_6
Subsystem of AGORA 1.03 Bilophila wadsworthia 3_1_6, a genome-scale metabolic model of Bilophila wadsworthia 3_1_6. It holds 29 reactions and 24 genes.

1. NADH cobIIalamin oxidoreductase
   2 Cob(I)alamin + H+ + NAD+ ⇌ 2 Cob(II)alamin + NADH  (cytosol)
   Genes: 563192.3.peg.662

2. precorrin-4 C11-methyltransferase, EC 2.1.1.133
   S-Adenosyl-L-methionine + Precorrin 4 → S-Adenosyl-L-homocysteine + H+ + Precorrin 5  (cytosol)
   Genes: 563192.3.peg.1050 or 563192.3.peg.1205

3. precorrin-6Y C5,15-methyltransferase (decarboxylating), EC 2.1.1.132
   2 S-Adenosyl-L-methionine + Precorrin 6B → 2 S-Adenosyl-L-homocysteine + CO2 + 2 H+ + Precorrin 8  (cytosol)
   Genes: 563192.3.peg.1051 or 563192.3.peg.1051 or 563192.3.peg.1206 or 563192.3.peg.1206

4. precorrin-8X methylmutase, EC 5.4.99.61
   H+ + Precorrin 8 → Hydrogenobyrinate  (cytosol)
   Genes: 563192.3.peg.1053 or 563192.3.peg.1208

5. Hydrogenobyrinate  <=> Hydrogenobyrinate a,c diamide
   2 ATP + 2 L-glutamine + H2O + Hydrogenobyrinate → 2 ADP + 2 L-glutamate(1-) + H+ + Hydrogenobyrinate a,c diamide + Diphosphate  (cytosol)
   Genes: 563192.3.peg.1049 or 563192.3.peg.1203 or 563192.3.peg.2918

6. alpha-ribazole 5-phosphate phosphatase, EC 3.1.3.73
   N1-(5-Phospho-alpha-D-ribosyl)-5,6-dimethylbenzimidazole + H2O → phosphate + N1-(alpha-D-ribosyl)-5,6-dimethylbenzimidazole  (cytosol)

7. Adenosylcobalamin 5-phosphate synthase, EC 2.7.8.26
   Adenosine-GDP-cobinamide + N1-(alpha-D-ribosyl)-5,6-dimethylbenzimidazole → Adenosylcobalamin + GMP + H+  (cytosol)
   Genes: 563192.3.peg.1200 or 563192.3.peg.763

8. uroporphyrinogen methyltransferase, EC 2.1.1.107
   2 S-Adenosyl-L-methionine + Uroporphyrinogen III → 2 S-Adenosyl-L-homocysteine + dihydrosirohydrochlorin + H+  (cytosol)
   Genes: 563192.3.peg.1179

9. precorrin-2 C20-methyltransferase, EC 2.1.1.130
   S-Adenosyl-L-methionine + dihydrosirohydrochlorin → S-Adenosyl-L-homocysteine + H+ + Precorrin 3 A  (cytosol)
   Genes: 563192.3.peg.1055 or 563192.3.peg.1211

10. sirohydrochlorin cobaltochelatase, EC 4.99.1.3
   Co2+ + dihydrosirohydrochlorin → cobalt-precorrin 2 + 3 H+  (cytosol)
   Genes: 563192.3.peg.1056 or 563192.3.peg.708

11. precorrin-2 C20-methyltransferase, EC 2.1.1.151
   S-Adenosyl-L-methionine + cobalt-precorrin 2 → S-Adenosyl-L-homocysteine + cobalt-precorrin 3 + H+  (cytosol)
   Genes: 563192.3.peg.1055 or 563192.3.peg.1211

12. precorrin-3B C17-methyltransferase, EC 2.1.1.131
   S-Adenosyl-L-methionine + cobalt-precorrin 3 → S-Adenosyl-L-homocysteine + cobalt-precorrin 4  (cytosol)

13. precorrin-4 C11-methyltransferase, EC 2.1.1.133
   S-Adenosyl-L-methionine + cobalt-precorrin 4 → S-Adenosyl-L-homocysteine + cobalt-precorrin 5 + H+  (cytosol)
   Genes: 563192.3.peg.1050 or 563192.3.peg.1205

14. precorrin-5 C1-methyltransferase, EC 2.1.1.-
   S-Adenosyl-L-methionine + cobalt-precorrin 5 + H2O → acetaldehyde + S-Adenosyl-L-homocysteine + cobalt-precorrin 6 + H+  (cytosol)
   Genes: 563192.3.peg.1052 or 563192.3.peg.1207

15. precorrin-6A reductase, EC 1.3.1.54
   cobalt-precorrin 6 + H+ + NADPH → cobalt-dihydro-precorrin 6 + NADP+  (cytosol)
   Genes: 563192.3.peg.1052 or 563192.3.peg.1207

16. precorrin-6Y C5,15-methyltransferase (decarboxylating), EC 2.1.1.132
   2 S-Adenosyl-L-methionine + cobalt-dihydro-precorrin 6 → 2 S-Adenosyl-L-homocysteine + CO2 + cobalt-precorrin 8 + H+  (cytosol)
   Genes: 563192.3.peg.1051 or 563192.3.peg.1206

17. precorrin-8X methylmutase, EC 5.4.99.60
   cobalt-precorrin 8 ⇌ Cobyrinate  (cytosol)
   Genes: 563192.3.peg.1053 or 563192.3.peg.1208

18. Cob(II)yrinate a,c-diamide synthase (glutamine-hydrolysing)
   2 ATP + Cobyrinate + 2 L-glutamine + H2O → 2 ADP + Cob(II)yrinate a,c diamide + 2 L-glutamate(1-) + H+ + Diphosphate  (cytosol)
   Genes: 563192.3.peg.1049 or 563192.3.peg.1203 or 563192.3.peg.2918

19. cob(II)yrinic acid a,c-diamide reductase
   2 Cob(II)yrinate a,c diamide + NADH → 2 Cob(I)yrinate a,c diamide + H+ + NAD+  (cytosol)
   Genes: 563192.3.peg.1049 or 563192.3.peg.1203 or 563192.3.peg.2918

20. cob(I)yrinic acid a,c-diamide adenosyltransferase, EC 2.5.1.17
   ATP + Cob(I)yrinate a,c diamide + H+ → Adenosyl cobyrinate diamide + triphosphate(5-)  (cytosol)
   Genes: 563192.3.peg.1049 or 563192.3.peg.1203 or 563192.3.peg.2918

21. adenosylcobyric acid synthase (glutamine-hydrolysing), EC 6.3.5.10
   Adenosyl cobyrinate diamide + 4 ATP + 4 L-glutamine + 4 H2O → adenosyl-cobyric acid + 4 ADP + 4 L-glutamate(1-) + 4 H+ + 4 phosphate  (cytosol)
   Genes: 563192.3.peg.1202 or 563192.3.peg.766

22. adenosylcobinamide-phosphate synthase, EC 6.3.1.10
   adenosyl-cobyric acid + 1-Aminopropan-2-ol + ATP → Adenosyl cobinamide + ADP + H+ + phosphate  (cytosol)
   Genes: 563192.3.peg.765

23. Adenosyl cobinamide kinase, EC 2.7.1.156
   Adenosyl cobinamide + ATP → Adenosyl cobinamide phosphate + ADP + H+  (cytosol)
   Genes: 563192.3.peg.1199 or 563192.3.peg.635

24. Adenosyl cobinamide phosphate guanyltransferase, EC 2.7.7.62
   Adenosyl cobinamide phosphate + GTP + H+ → Adenosine-GDP-cobinamide + Diphosphate  (cytosol)
   Genes: 563192.3.peg.1199 or 563192.3.peg.635

25. Adenosyl cobinamide kinase (GTP)
   Adenosyl cobinamide + GTP → Adenosyl cobinamide phosphate + GDP + H+  (cytosol)
   Genes: 563192.3.peg.1199 or 563192.3.peg.635

26. adenosylcobinamide-phosphate synthase, EC 6.3.1.10
   adenosyl-cobyric acid + D-1-Aminopropan-2-ol O-phosphate + ATP → Adenosyl cobinamide phosphate + ADP + H+ + phosphate  (cytosol)
   Genes: 563192.3.peg.765

27. sirohydrochlorin dehydrogenase (NAD), EC 1.3.1.76
   dihydrosirohydrochlorin + NAD+ → H+ + NADH + sirohydrochlorin  (cytosol)
   Genes: 563192.3.peg.1179

28. sirohydrochlorin cobaltochelatase, irreversible
   Co2+ + sirohydrochlorin → cobalt-precorrin 2 + H+  (cytosol)
   Genes: 563192.3.peg.1056 or 563192.3.peg.708

29. sirohydrochlorin ferrochelatase, EC 4.99.1.4
   Fe2+ + sirohydrochlorin → 3 H+ + Siroheme  (cytosol)
   Genes: 563192.3.peg.1056 or 563192.3.peg.708

Genes: 563192.3.peg.1199, 563192.3.peg.635, 563192.3.peg.765, 563192.3.peg.1202, 563192.3.peg.766, 563192.3.peg.1200, 563192.3.peg.763, 563192.3.peg.662, 563192.3.peg.1055, 563192.3.peg.1211, 563192.3.peg.1050, 563192.3.peg.1205, 563192.3.peg.1052, 563192.3.peg.1207, 563192.3.peg.1051, 563192.3.peg.1206, 563192.3.peg.1053, 563192.3.peg.1208, 563192.3.peg.1049, 563192.3.peg.1203, 563192.3.peg.2918, 563192.3.peg.1056, 563192.3.peg.708, 563192.3.peg.1179